One subsystem of HeartModel (csbl/Jenior_RIPTiDe_2020), a genome-scale metabolic model of Homo sapiens: 291 reactions and 22 genes (part 2 of 2).

- (7Z,10Z,13Z,16Z)-docosatetraenoyl-CoA + 10 CoA + 6 FAD + 10 H2O + 10 NAD+ -> 11 acetyl-CoA + 6 FADH2 + 10 H+ + 10 NADH in the mitochondrion. RCR12666 (EC 4.2.1.17, 1.1.1.35, 1.1.1.211, 1.3.8.7, 1.3.8.8, 1.3.8.9, 2.3.1.16), encoded by HADHA and HADHB and ACAA2.
- (4Z,7Z,10Z,13Z,16Z)-docosapentaenoyl-CoA + 10 CoA + 5 FAD + 10 H2O + 10 NAD+ -> 11 acetyl-CoA + 5 FADH2 + 10 H+ + 10 NADH in the mitochondrion. RCR12667 (EC 4.2.1.17, 1.1.1.35, 1.1.1.211, 1.3.8.7, 1.3.8.8, 1.3.8.9, 2.3.1.16), encoded by HADHA and HADHB and ACAA2.
- (11Z,14Z)-eicosadienoyl-CoA + 9 CoA + 7 FAD + 9 H2O + 9 NAD+ -> 10 acetyl-CoA + 7 FADH2 + 9 H+ + 9 NADH in the mitochondrion. RCR12668 (EC 4.2.1.17, 1.1.1.35, 1.1.1.211, 1.3.8.7, 1.3.8.8, 1.3.8.9, 2.3.1.16), encoded by HADHA and HADHB and ACAA2.
- (13Z,16Z)-docosadienoyl-CoA + 10 CoA + 8 FAD + 10 H2O + 10 NAD+ -> 11 acetyl-CoA + 8 FADH2 + 10 H+ + 10 NADH in the mitochondrion. RCR12669 (EC 4.2.1.17, 1.1.1.35, 1.1.1.211, 1.3.8.7, 1.3.8.8, 1.3.8.9, 2.3.1.16), encoded by HADHA and HADHB and ACAA2.
- 10,13,16-docosatrienoyl-CoA + 10 CoA + 7 FAD + 10 H2O + 10 NAD+ -> 11 acetyl-CoA + 7 FADH2 + 10 H+ + 10 NADH in the mitochondrion. RCR12670 (EC 4.2.1.17, 1.1.1.35, 1.1.1.211, 1.3.8.7, 1.3.8.8, 1.3.8.9, 2.3.1.16), encoded by HADHA and HADHB and ACAA2.
- 8 CoA + 5 FAD + 8 H2O + linolenoyl-CoA + 8 NAD+ -> 9 acetyl-CoA + 5 FADH2 + 8 H+ + 8 NADH in the mitochondrion. RCR12671 (EC 4.2.1.17, 1.1.1.35, 1.1.1.211, 1.3.8.7, 1.3.8.8, 1.3.8.9, 2.3.1.16), encoded by HADHA and HADHB and ACAA2.
- (6Z,9Z,12Z,15Z)-octadecatetraenoyl-CoA + 8 CoA + 4 FAD + 8 H2O + 8 NAD+ -> 9 acetyl-CoA + 4 FADH2 + 8 H+ + 8 NADH in the mitochondrion. RCR12672 (EC 4.2.1.17, 1.1.1.35, 1.1.1.211, 1.3.8.7, 1.3.8.8, 1.3.8.9, 2.3.1.16), encoded by HADHA and HADHB and ACAA2.
- (8Z,11Z,14Z,17Z)-eicosatetraenoyl-CoA + 9 CoA + 5 FAD + 9 H2O + 9 NAD+ -> 10 acetyl-CoA + 5 FADH2 + 9 H+ + 9 NADH in the mitochondrion. RCR12673 (EC 4.2.1.17, 1.1.1.35, 1.1.1.211, 1.3.8.7, 1.3.8.8, 1.3.8.9, 2.3.1.16), encoded by HADHA and HADHB and ACAA2.
- (5Z,8Z,11Z,14Z,17Z)-eicosapentaenoyl-CoA + 9 CoA + 4 FAD + 9 H2O + 9 NAD+ -> 10 acetyl-CoA + 4 FADH2 + 9 H+ + 9 NADH in the mitochondrion. RCR12674 (EC 4.2.1.17, 1.1.1.35, 1.1.1.211, 1.3.8.7, 1.3.8.8, 1.3.8.9, 2.3.1.16), encoded by HADHA and HADHB and ACAA2.
- (7Z,10Z,13Z,16Z,19Z)-docosapentaenoyl-CoA + 10 CoA + 5 FAD + 10 H2O + 10 NAD+ -> 11 acetyl-CoA + 5 FADH2 + 10 H+ + 10 NADH in the mitochondrion. RCR12675 (EC 4.2.1.17, 1.1.1.35, 1.1.1.211, 1.3.8.7, 1.3.8.8, 1.3.8.9, 2.3.1.16), encoded by HADHA and HADHB and ACAA2.
- (4Z,7Z,10Z,13Z,16Z,19Z)-docosahexaenoyl-CoA + 10 CoA + 4 FAD + 10 H2O + 10 NAD+ -> 11 acetyl-CoA + 4 FADH2 + 10 H+ + 10 NADH in the mitochondrion. RCR12676 (EC 4.2.1.17, 1.1.1.35, 1.1.1.211, 1.3.8.7, 1.3.8.8, 1.3.8.9, 2.3.1.16), encoded by HADHA and HADHB and ACAA2. PMID 2565344, 3035565.
- (11Z,14Z,17Z)-eicosatrienoyl-CoA + 9 CoA + 6 FAD + 9 H2O + 9 NAD+ -> 10 acetyl-CoA + 6 FADH2 + 9 H+ + 9 NADH in the mitochondrion. RCR12677 (EC 4.2.1.17, 1.1.1.35, 1.1.1.211, 1.3.8.7, 1.3.8.8, 1.3.8.9, 2.3.1.16), encoded by HADHA and HADHB and ACAA2.
- 13,16,19-docosatrienoyl-CoA + 10 CoA + 7 FAD + 10 H2O + 10 NAD+ -> 11 acetyl-CoA + 7 FADH2 + 10 H+ + 10 NADH in the mitochondrion. RCR12678 (EC 4.2.1.17, 1.1.1.35, 1.1.1.211, 1.3.8.7, 1.3.8.8, 1.3.8.9, 2.3.1.16), encoded by HADHA and HADHB and ACAA2.
- 10,13,16,19-docosatetraenoyl-CoA + 10 CoA + 6 FAD + 10 H2O + 10 NAD+ -> 11 acetyl-CoA + 6 FADH2 + 10 H+ + 10 NADH in the mitochondrion. RCR12679 (EC 4.2.1.17, 1.1.1.35, 1.1.1.211, 1.3.8.7, 1.3.8.8, 1.3.8.9, 2.3.1.16), encoded by HADHA and HADHB and ACAA2.
- FAD + heneicosanoyl-CoA -> (2E)-heneicosenoyl-CoA + FADH2 in the mitochondrion. RCR12680 (EC 1.3.8.7, 1.3.8.8, 1.3.8.9, 1.3.99.-), encoded by ACADL or ACADM or ACADVL or ACAD9.
- (2E)-heneicosenoyl-CoA + H2O -> 3-hydroxyheneicosanoyl-CoA in the mitochondrion. RCR12681 (EC 4.2.1.17), encoded by ECHS1 and EHHADH and HADHA.
- 3-hydroxyheneicosanoyl-CoA + NAD+ -> 3-oxoheneicosanoyl-CoA + H+ + NADH in the mitochondrion. RCR12682 (EC 1.1.1.35, 1.1.1.211), encoded by HSD17B10 and HADH and HADHA.
- 3-oxoheneicosanoyl-CoA + CoA -> acetyl-CoA + nonadecanoyl-CoA in the mitochondrion. RCR12683 (EC 2.3.1.16, 1.1.1.211), encoded by HADHA and HADHB and ACAA2.
- FAD + nonadecanoyl-CoA -> (2E)-nonadecenoyl-CoA + FADH2 in the mitochondrion. RCR12684 (EC 1.3.8.7, 1.3.8.8, 1.3.8.9, 1.3.99.-), encoded by ACADL or ACADM or ACADVL or ACAD9.
- (2E)-nonadecenoyl-CoA + H2O -> 3-hydroxynonadecanoyl-CoA in the mitochondrion. RCR12685 (EC 4.2.1.17), encoded by ECHS1 and EHHADH and HADHA.
- 3-hydroxynonadecanoyl-CoA + NAD+ -> 3-oxononadecanoyl-CoA + H+ + NADH in the mitochondrion. RCR12686 (EC 1.1.1.35, 1.1.1.211), encoded by HSD17B10 and HADH and HADHA.
- 3-oxononadecanoyl-CoA + CoA -> acetyl-CoA + heptadecanoyl-CoA in the mitochondrion. RCR12687 (EC 2.3.1.16, 1.1.1.211), encoded by HADHA and HADHB and ACAA2.
- FAD + heptadecanoyl-CoA -> (2E)-heptadecenoyl-CoA + FADH2 in the mitochondrion. RCR12688 (EC 1.3.8.7, 1.3.8.8, 1.3.8.9, 1.3.99.-), encoded by ACADL or ACADM or ACADVL or ACAD9.
- (2E)-heptadecenoyl-CoA + H2O -> 3-hydroxyheptadecanoyl-CoA in the mitochondrion. RCR12689 (EC 4.2.1.17), encoded by ECHS1 and EHHADH and HADHA.
- 3-hydroxyheptadecanoyl-CoA + NAD+ -> 3-oxoheptadecanoyl-CoA + H+ + NADH in the mitochondrion. RCR12690 (EC 1.1.1.35, 1.1.1.211), encoded by HSD17B10 and HADH and HADHA.
- 3-oxoheptadecanoyl-CoA + CoA -> acetyl-CoA + pentadecanoyl-CoA in the mitochondrion. RCR12691 (EC 2.3.1.16, 1.1.1.211), encoded by HADHA and HADHB and ACAA2.
- FAD + pentadecanoyl-CoA -> (2E)-pentadecenoyl-CoA + FADH2 in the mitochondrion. RCR12692 (EC 1.3.8.7, 1.3.8.8, 1.3.8.9, 1.3.99.-), encoded by ACADL or ACADM or ACADVL or ACAD9.
- (2E)-pentadecenoyl-CoA + H2O -> 3-hydroxypentadecanoyl-CoA in the mitochondrion. RCR12693 (EC 4.2.1.17), encoded by ECHS1 and EHHADH and HADHA.
- 3-hydroxypentadecanoyl-CoA + NAD+ -> 3-oxopentadecanoyl-CoA + H+ + NADH in the mitochondrion. RCR12694 (EC 1.1.1.35, 1.1.1.211), encoded by HSD17B10 and HADH and HADHA.
- 3-oxopentadecanoyl-CoA + CoA -> acetyl-CoA + tridecanoyl-CoA in the mitochondrion. RCR12695 (EC 2.3.1.16, 1.1.1.211), encoded by HADHA and HADHB and ACAA2.
- FAD + tridecanoyl-CoA -> (2E)-tridecenoyl-CoA + FADH2 in the mitochondrion. RCR12696 (EC 1.3.8.7, 1.3.8.8, 1.3.8.9, 1.3.99.-), encoded by ACADL or ACADM or ACADVL or ACAD9.
- (2E)-tridecenoyl-CoA + H2O -> 3-hydroxytridecanoyl-CoA in the mitochondrion. RCR12697 (EC 4.2.1.17), encoded by ECHS1 and EHHADH and HADHA.
- 3-hydroxytridecanoyl-CoA + NAD+ -> 3-oxotridecanoyl-CoA + H+ + NADH in the mitochondrion. RCR12698 (EC 1.1.1.35, 1.1.1.211), encoded by HSD17B10 and HADH and HADHA.
- 3-oxotridecanoyl-CoA + CoA -> acetyl-CoA + undecanoyl-CoA in the mitochondrion. RCR12699 (EC 2.3.1.16, 1.1.1.211), encoded by HADHA and HADHB and ACAA2.
- FAD + undecanoyl-CoA -> (2E)-undecenoyl-CoA + FADH2 in the mitochondrion. RCR12700 (EC 1.3.8.7, 1.3.99.-), encoded by ACADM or ACAD9.
- (2E)-undecenoyl-CoA + H2O -> 3-hydroxyundecanoyl-CoA in the mitochondrion. RCR12701 (EC 4.2.1.17), encoded by ECHS1 and EHHADH and HADHA.
- 3-hydroxyundecanoyl-CoA + NAD+ -> 3-oxoundecanoyl-CoA + H+ + NADH in the mitochondrion. RCR12702 (EC 1.1.1.35, 1.1.1.211), encoded by HSD17B10 and HADH and HADHA.
- 3-oxoundecanoyl-CoA + CoA -> acetyl-CoA + nonanoyl-CoA in the mitochondrion. RCR12703 (EC 2.3.1.16, 1.1.1.211), encoded by HADHA and HADHB and ACAA2.
- FAD + nonanoyl-CoA -> (2E)-nonenoyl-CoA + FADH2 in the mitochondrion. RCR12704 (EC 1.3.8.7, 1.3.99.-), encoded by ACADM or ACAD9.
- (2E)-nonenoyl-CoA + H2O -> 3-hydroxynonanoyl-CoA in the mitochondrion. RCR12705 (EC 4.2.1.17), encoded by ECHS1 and EHHADH and HADHA.
- 3-hydroxynonanoyl-CoA + NAD+ -> 3-oxononanoyl-CoA + H+ + NADH in the mitochondrion. RCR12706 (EC 1.1.1.35, 1.1.1.211), encoded by HSD17B10 and HADH and HADHA.
- 3-oxononanoyl-CoA + CoA -> acetyl-CoA + heptanoyl-CoA in the mitochondrion. RCR12707 (EC 2.3.1.16, 1.1.1.211), encoded by HADHA and HADHB and ACAA2.
- FAD + heptanoyl-CoA -> (2E)-heptenoyl-CoA + FADH2 in the mitochondrion. RCR12708 (EC 1.3.8.7, 1.3.99.-), encoded by ACADM or ACAD9.
- (2E)-heptenoyl-CoA + H2O -> 3-hydroxyheptanoyl-CoA in the mitochondrion. RCR12709 (EC 4.2.1.17), encoded by ECHS1 and EHHADH and HADHA.
- 3-hydroxyheptanoyl-CoA + NAD+ -> 3-oxoheptanoyl-CoA + H+ + NADH in the mitochondrion. RCR12710 (EC 1.1.1.35, 1.1.1.211), encoded by HSD17B10 and HADH and HADHA.
- 3-oxoheptanoyl-CoA + CoA -> acetyl-CoA + pentanoyl-CoA in the mitochondrion. RCR14523 (EC 2.3.1.16, 1.1.1.211), encoded by HADHA and HADHB and ACAA2.
- FAD + pentanoyl-CoA -> (2E)-pentenoyl-CoA + FADH2 in the mitochondrion. RCR14524 (EC 1.3.8.5), encoded by ACADSB.
- (2E)-pentenoyl-CoA + H2O -> 3-hydroxypentanoyl-CoA in the mitochondrion. RCR12711 (EC 4.2.1.17), encoded by ECHS1 and EHHADH and HADHA.
- 3-hydroxypentanoyl-CoA + NAD+ -> 3-oxopentanoyl-CoA + H+ + NADH in the mitochondrion. RCR12712 (EC 1.1.1.35, 1.1.1.211), encoded by HSD17B10 and HADH and HADHA.
- 3-oxopentanoyl-CoA + CoA -> acetyl-CoA + propanoyl-CoA in the mitochondrion. RCR12713 (EC 2.3.1.16, 1.1.1.211), encoded by HADHA and HADHB and ACAA2.
- (10Z)-heptadecenoyl-CoA + 7 CoA + 6 FAD + 7 H2O + 7 NAD+ -> 7 acetyl-CoA + 6 FADH2 + 7 H+ + 7 NADH + propanoyl-CoA in the mitochondrion. RCR12714, no gene assigned.
- 9-heptadecenoyl-CoA + 7 CoA + 6 FAD + 7 H2O + 7 NAD+ -> 7 acetyl-CoA + 6 FADH2 + 7 H+ + 7 NADH + propanoyl-CoA in the mitochondrion. RCR12715, no gene assigned.
- (13Z)-eicosenoyl-CoA + FAD -> FADH2 + trans,cis-2,13-eicosadienoyl-CoA in the mitochondrion. RCR12716 (EC 1.3.8.7, 1.3.8.8, 1.3.8.9, 1.3.99.-), encoded by ACADL or ACADM or ACADVL or ACAD9.
- H2O + trans,cis-2,13-eicosadienoyl-CoA -> 3(S)-hydroxy-13-cis-eicosenoyl-CoA in the mitochondrion. RCR12717 (EC 4.2.1.17), encoded by ECHS1 and EHHADH and HADHA.
- 3(S)-hydroxy-13-cis-eicosenoyl-CoA + NAD+ -> 3-oxo-13-cis-eicosenoyl-CoA + H+ + NADH in the mitochondrion. RCR12718 (EC 1.1.1.35, 1.1.1.211), encoded by HSD17B10 and HADH and HADHA.
- 3-oxo-13-cis-eicosenoyl-CoA + CoA -> acetyl-CoA + cis-vaccenoyl-CoA in the mitochondrion. RCR12719 (EC 2.3.1.16, 1.1.1.211), encoded by HADHA and HADHB and ACAA2.
- cis-vaccenoyl-CoA + FAD -> FADH2 + trans,cis-octadeca-2,11-dienoyl-CoA in the mitochondrion. RCR12720 (EC 1.3.8.7, 1.3.8.8, 1.3.8.9, 1.3.99.-), encoded by ACADL or ACADM or ACADVL or ACAD9.
- H2O + trans,cis-octadeca-2,11-dienoyl-CoA -> (S)-3-hydroxy-11-cis-octadecenoyl-CoA in the mitochondrion. RCR12721 (EC 4.2.1.17), encoded by ECHS1 and EHHADH and HADHA.
- (S)-3-hydroxy-11-cis-octadecenoyl-CoA + NAD+ -> 3-oxo-11-cis-octadecenoyl-CoA + H+ + NADH in the mitochondrion. RCR12722 (EC 1.1.1.35, 1.1.1.211), encoded by HSD17B10 and HADH and HADHA.
- 3-oxo-11-cis-octadecenoyl-CoA + CoA -> acetyl-CoA + palmitoleoyl-CoA in the mitochondrion. RCR12723 (EC 2.3.1.16, 1.1.1.211), encoded by HADHA and HADHB and ACAA2.
- FAD + palmitoleoyl-CoA -> FADH2 + trans,cis-hexadeca-2,9-dienoyl-CoA in the mitochondrion. RCR12724 (EC 1.3.8.7, 1.3.8.8, 1.3.8.9, 1.3.99.-), encoded by ACADL or ACADM or ACADVL or ACAD9.
- H2O + trans,cis-hexadeca-2,9-dienoyl-CoA -> (S)-3-hydroxypalmitoleoyl-CoA in the mitochondrion. RCR12725 (EC 4.2.1.17), encoded by ECHS1 and EHHADH and HADHA.
- (S)-3-hydroxypalmitoleoyl-CoA + NAD+ -> 3-oxopalmitoleoyl-CoA + H+ + NADH in the mitochondrion. RCR12726 (EC 1.1.1.35, 1.1.1.211), encoded by HSD17B10 and HADH and HADHA.
- 3-oxopalmitoleoyl-CoA + CoA -> (7Z)-tetradecenoyl-CoA + acetyl-CoA in the mitochondrion. RCR12727 (EC 2.3.1.16, 1.1.1.211), encoded by HADHA and HADHB and ACAA2.
- (7Z)-tetradecenoyl-CoA + FAD -> FADH2 + trans,cis-myristo-2,7-dienoyl-CoA in the mitochondrion. RCR12728 (EC 1.3.8.7, 1.3.8.8, 1.3.8.9, 1.3.99.-), encoded by ACADL or ACADM or ACADVL or ACAD9.
- H2O + trans,cis-myristo-2,7-dienoyl-CoA -> cis-(3S)-hydroxytetradec-7-enoyl-CoA in the mitochondrion. RCR12729 (EC 4.2.1.17), encoded by ECHS1 and EHHADH and HADHA.
- cis-(3S)-hydroxytetradec-7-enoyl-CoA + NAD+ -> 3-oxomyrist-7-enoyl-CoA + H+ + NADH in the mitochondrion. RCR12730 (EC 1.1.1.35, 1.1.1.211), encoded by HSD17B10 and HADH and HADHA.
- 3-oxomyrist-7-enoyl-CoA + CoA -> (5Z)-dodecenoyl-CoA + acetyl-CoA in the mitochondrion. RCR12731 (EC 2.3.1.16, 1.1.1.211), encoded by HADHA and HADHB and ACAA2.
- (13Z)-eicosenoyl-CoA + O2 -> H2O2 + trans,cis-2,13-eicosadienoyl-CoA in the compartment p. RCR12733 (EC 1.3.3.6), encoded by ACOX1 or ACOX3.
- H2O + trans,cis-2,13-eicosadienoyl-CoA -> 3(S)-hydroxy-13-cis-eicosenoyl-CoA in the compartment p. RCR12734 (EC 4.2.1.17), encoded by HADHA and ECI2 and EHHADH and ECI1.
- 3(S)-hydroxy-13-cis-eicosenoyl-CoA + NAD+ -> 3-oxo-13-cis-eicosenoyl-CoA + H+ + NADH in the compartment p. RCR12735 (EC 1.1.1.35, 1.1.1.211), encoded by EHHADH and HSD17B4 and ACAA1.
- 3-oxo-13-cis-eicosenoyl-CoA + CoA -> acetyl-CoA + cis-vaccenoyl-CoA in the compartment p. RCR12736 (EC 2.3.1.16), encoded by MYO5B and ACAA1.
- cis-vaccenoyl-CoA + O2 -> H2O2 + trans,cis-octadeca-2,11-dienoyl-CoA in the compartment p. RCR12737 (EC 1.3.3.6), encoded by ACOX1 or ACOX3.
- H2O + trans,cis-octadeca-2,11-dienoyl-CoA -> (S)-3-hydroxy-11-cis-octadecenoyl-CoA in the compartment p. RCR12738 (EC 4.2.1.17), encoded by HADHA and ECI2 and EHHADH and ECI1.
- (S)-3-hydroxy-11-cis-octadecenoyl-CoA + NAD+ -> 3-oxo-11-cis-octadecenoyl-CoA + H+ + NADH in the compartment p. RCR12739 (EC 1.1.1.35, 1.1.1.211), encoded by EHHADH and HSD17B4 and ACAA1.
- 3-oxo-11-cis-octadecenoyl-CoA + CoA -> acetyl-CoA + palmitoleoyl-CoA in the compartment p. RCR12740 (EC 2.3.1.16), encoded by MYO5B and ACAA1.
- O2 + palmitoleoyl-CoA -> H2O2 + trans,cis-hexadeca-2,9-dienoyl-CoA in the compartment p. RCR12576 (EC 1.3.3.6), encoded by ACOX1 or ACOX3.
- H2O + trans,cis-hexadeca-2,9-dienoyl-CoA -> (S)-3-hydroxypalmitoleoyl-CoA in the compartment p. RCR12577 (EC 4.2.1.17), encoded by HADHA and ECI2 and EHHADH and ECI1.
- (S)-3-hydroxypalmitoleoyl-CoA + NAD+ -> 3-oxopalmitoleoyl-CoA + H+ + NADH in the compartment p. RCR12578 (EC 1.1.1.35, 1.1.1.211), encoded by EHHADH and HSD17B4 and ACAA1.
- 3-oxopalmitoleoyl-CoA + CoA -> (7Z)-tetradecenoyl-CoA + acetyl-CoA in the compartment p. RCR12579 (EC 2.3.1.16), encoded by MYO5B and ACAA1.
- (7Z)-tetradecenoyl-CoA + O2 -> H2O2 + trans,cis-myristo-2,7-dienoyl-CoA in the compartment p. RCR12580 (EC 1.3.3.6), encoded by ACOX1 or ACOX3.
- H2O + trans,cis-myristo-2,7-dienoyl-CoA -> cis-(3S)-hydroxytetradec-7-enoyl-CoA in the compartment p. RCR12581 (EC 4.2.1.17), encoded by HADHA and ECI2 and EHHADH and ECI1.
- cis-(3S)-hydroxytetradec-7-enoyl-CoA + NAD+ -> 3-oxomyrist-7-enoyl-CoA + H+ + NADH in the compartment p. RCR12582 (EC 1.1.1.35, 1.1.1.211), encoded by EHHADH and HSD17B4 and ACAA1.
- 3-oxomyrist-7-enoyl-CoA + CoA -> (5Z)-dodecenoyl-CoA + acetyl-CoA in the compartment p. RCR12583 (EC 2.3.1.16), encoded by MYO5B and ACAA1.
- (13Z)-docosenoyl-CoA + FAD -> FADH2 + trans,cis-2,13-docosadienoyl-CoA in the mitochondrion. RCR12741 (EC 1.3.8.7, 1.3.8.8, 1.3.8.9, 1.3.99.-), encoded by ACADL or ACADM or ACADVL or ACAD9.
- H2O + trans,cis-2,13-docosadienoyl-CoA -> 3(S)-hydroxy-13-cis-docosenoyl-CoA in the mitochondrion. RCR12742 (EC 4.2.1.17), encoded by ECHS1 and EHHADH and HADHA.
- 3(S)-hydroxy-13-cis-docosenoyl-CoA + NAD+ -> 3-oxo-13cis-docosenoyl-CoA + H+ + NADH in the mitochondrion. RCR12743 (EC 1.1.1.35, 1.1.1.211), encoded by HSD17B10 and HADH and HADHA.
- 3-oxo-13cis-docosenoyl-CoA + CoA -> (11Z)-eicosenoyl-CoA + acetyl-CoA in the mitochondrion. RCR12744 (EC 2.3.1.16, 1.1.1.211), encoded by HADHA and HADHB and ACAA2.
- (11Z)-eicosenoyl-CoA + FAD -> FADH2 + trans,cis-2,11-eicosadienoyl-CoA in the mitochondrion. RCR12745 (EC 1.3.8.7, 1.3.8.8, 1.3.8.9, 1.3.99.-), encoded by ACADL or ACADM or ACADVL or ACAD9.
- H2O + trans,cis-2,11-eicosadienoyl-CoA -> 3(S)-hydroxy-11-cis-eicosenoyl-CoA in the mitochondrion. RCR12746 (EC 4.2.1.17), encoded by ECHS1 and EHHADH and HADHA.
- 3(S)-hydroxy-11-cis-eicosenoyl-CoA + NAD+ -> 3-oxo-11-cis-eicosenoyl-CoA + H+ + NADH in the mitochondrion. RCR12747 (EC 1.1.1.35, 1.1.1.211), encoded by HSD17B10 and HADH and HADHA.
- 3-oxo-11-cis-eicosenoyl-CoA + CoA -> acetyl-CoA + oleoyl-CoA in the mitochondrion. RCR12748 (EC 2.3.1.16, 1.1.1.211), encoded by HADHA and HADHB and ACAA2.
- FAD + oleoyl-CoA -> FADH2 + trans,cis-octadeca-2,9-dienoyl-CoA in the mitochondrion. RCR12749 (EC 1.3.8.7, 1.3.8.8, 1.3.8.9, 1.3.99.-), encoded by ACADL or ACADM or ACADVL or ACAD9.
- H2O + trans,cis-octadeca-2,9-dienoyl-CoA -> (S)-3-hydroxyoleyleoyl-CoA in the mitochondrion. RCR12750 (EC 4.2.1.17), encoded by ECHS1 and EHHADH and HADHA.
- (S)-3-hydroxyoleyleoyl-CoA + NAD+ -> 3-oxooleoyl-CoA + H+ + NADH in the mitochondrion. RCR12751 (EC 1.1.1.35, 1.1.1.211), encoded by HSD17B10 and HADH and HADHA.
- 3-oxooleoyl-CoA + CoA -> 7-hexadecenoyl-CoA + acetyl-CoA in the mitochondrion. RCR12752 (EC 2.3.1.16, 1.1.1.211), encoded by HADHA and HADHB and ACAA2.
- 7-hexadecenoyl-CoA + FAD -> FADH2 + trans,cis-hexadeca-2,7-dienoyl-CoA in the mitochondrion. RCR12753 (EC 1.3.8.7, 1.3.8.8, 1.3.8.9, 1.3.99.-), encoded by ACADL or ACADM or ACADVL or ACAD9.
- H2O + trans,cis-hexadeca-2,7-dienoyl-CoA -> (S)-3-hydroxy-7-hexadecenoyl-CoA in the mitochondrion. RCR12754 (EC 4.2.1.17), encoded by ECHS1 and EHHADH and HADHA.
- (S)-3-hydroxy-7-hexadecenoyl-CoA + NAD+ -> 3-oxo-7-hexadecenoyl-CoA + H+ + NADH in the mitochondrion. RCR12755 (EC 1.1.1.35, 1.1.1.211), encoded by HSD17B10 and HADH and HADHA.
- 3-oxo-7-hexadecenoyl-CoA + CoA -> 5-tetradecenoyl-CoA + acetyl-CoA in the mitochondrion. RCR12756 (EC 2.3.1.16, 1.1.1.211), encoded by HADHA and HADHB and ACAA2.
- 5-tetradecenoyl-CoA + FAD -> FADH2 + trans,cis-myristo-2,5-dienoyl-CoA in the mitochondrion. RCR12757 (EC 1.3.8.7, 1.3.8.8, 1.3.8.9, 1.3.99.-), encoded by ACADL or ACADM or ACADVL or ACAD9.
- H2O + trans,cis-myristo-2,5-dienoyl-CoA -> cis-(3S)-hydroxytetradec-5-enoyl-CoA in the mitochondrion. RCR12758 (EC 4.2.1.17), encoded by ECHS1 and EHHADH and HADHA.
- cis-(3S)-hydroxytetradec-5-enoyl-CoA + NAD+ -> 3-oxomyrist-5-enoyl-CoA + H+ + NADH in the mitochondrion. RCR12759 (EC 1.1.1.35, 1.1.1.211), encoded by HSD17B10 and HADH and HADHA.
- 3-oxomyrist-5-enoyl-CoA + CoA -> (3Z)-dodecenoyl-CoA + acetyl-CoA in the mitochondrion. RCR12760 (EC 2.3.1.16, 1.1.1.211), encoded by HADHA and HADHB and ACAA2.
- FAD + linoleoyl-CoA -> FADH2 + trans,cis,cis-2,9,12-octadecatrienoyl-CoA in the mitochondrion. RCR12762 (EC 1.3.8.7, 1.3.8.8, 1.3.8.9, 1.3.99.-), encoded by ACADL or ACADM or ACADVL or ACAD9.
- H2O + trans,cis,cis-2,9,12-octadecatrienoyl-CoA -> (3S)-3-hydroxylinoleoyl-CoA in the mitochondrion. RCR12763 (EC 4.2.1.17), encoded by ECHS1 and EHHADH and HADHA.
- (3S)-3-hydroxylinoleoyl-CoA + NAD+ -> 3-oxolinoleoyl-CoA + H+ + NADH in the mitochondrion. RCR12764 (EC 1.1.1.35, 1.1.1.211), encoded by HSD17B10 and HADH and HADHA.
- 3-oxolinoleoyl-CoA + CoA -> acetyl-CoA + cis,cis-palmito-7,10-dienoyl-CoA in the mitochondrion. RCR12765 (EC 2.3.1.16, 1.1.1.211), encoded by HADHA and HADHB and ACAA2.
- cis,cis-palmito-7,10-dienoyl-CoA + FAD -> FADH2 + trans,cis,cis-2,7,10-hexadecatrienoyl-CoA in the mitochondrion. RCR12766 (EC 1.3.8.7, 1.3.8.8, 1.3.8.9, 1.3.99.-), encoded by ACADL or ACADM or ACADVL or ACAD9.
- H2O + trans,cis,cis-2,7,10-hexadecatrienoyl-CoA -> (3S)-3-hydroxy-cis,cis-palmito-7,10-dienoyl-CoA in the mitochondrion. RCR12767 (EC 4.2.1.17), encoded by ECHS1 and EHHADH and HADHA.
- (3S)-3-hydroxy-cis,cis-palmito-7,10-dienoyl-CoA + NAD+ -> 3-oxo-cis,cis-7,10-hexadecadienoyl-CoA + H+ + NADH in the mitochondrion. RCR12768 (EC 1.1.1.35, 1.1.1.211), encoded by HSD17B10 and HADH and HADHA.
- 3-oxo-cis,cis-7,10-hexadecadienoyl-CoA + CoA -> acetyl-CoA + cis,cis-myristo-5,8-dienoyl-CoA in the mitochondrion. RCR12769 (EC 2.3.1.16, 1.1.1.211), encoded by HADHA and HADHB and ACAA2.
- cis,cis-myristo-5,8-dienoyl-CoA + FAD -> FADH2 + trans-2-cis,cis-5,8-tetradecatrienoyl-CoA in the mitochondrion. RCR12770 (EC 1.3.8.7, 1.3.8.8, 1.3.8.9, 1.3.99.-), encoded by ACADL or ACADM or ACADVL or ACAD9.
- H2O + trans-2-cis,cis-5,8-tetradecatrienoyl-CoA -> 3(S)-hydroxy-(5Z,8Z)-tetradecadienoyl-CoA in the mitochondrion. RCR12771 (EC 4.2.1.17), encoded by ECHS1 and EHHADH and HADHA.
- 3(S)-hydroxy-(5Z,8Z)-tetradecadienoyl-CoA + NAD+ -> 3-oxo-cis,cis-5,8-tetradecadienoyl-CoA + H+ + NADH in the mitochondrion. RCR12772 (EC 1.1.1.35, 1.1.1.211), encoded by HSD17B10 and HADH and HADHA.
- 3-oxo-cis,cis-5,8-tetradecadienoyl-CoA + CoA -> acetyl-CoA + cis,cis-3,6-dodecadienoyl-CoA in the mitochondrion. RCR12773 (EC 2.3.1.16, 1.1.1.211), encoded by HADHA and HADHB and ACAA2.
- cis,cis-3,6-dodecadienoyl-CoA + FAD -> FADH2 + trans,cis-lauro-2,6-dienoyl-CoA in the mitochondrion. RCR12774 (EC 5.3.3.8, 5.3.3.-), encoded by ECI2 or ECH1 or ECI1.
- H2O + trans,cis-lauro-2,6-dienoyl-CoA -> (3S)-3-hydroxydodec-cis-6-enoyl-CoA in the mitochondrion. RCR12775 (EC 4.2.1.17), encoded by ECHS1 and EHHADH and HADHA.
- (3S)-3-hydroxydodec-cis-6-enoyl-CoA + NAD+ -> 3-oxolaur-6-cis-enoyl-CoA + H+ + NADH in the mitochondrion. RCR12776 (EC 1.1.1.35, 1.1.1.211), encoded by HSD17B10 and HADH and HADHA.
- 3-oxolaur-6-cis-enoyl-CoA + CoA -> 4-cis-decenoyl-CoA + acetyl-CoA in the mitochondrion. RCR12777 (EC 2.3.1.16, 1.1.1.211), encoded by HADHA and HADHB and ACAA2.
- 4-cis-decenoyl-CoA + FAD -> 2-trans-4-cis-decadienoyl-CoA + FADH2 in the mitochondrion. RCR12778 (EC 1.3.8.7, 1.3.8.8, 1.3.8.9, 1.3.99.-), encoded by ACADL or ACADM or ACADVL or ACAD9.
- 2-trans-4-cis-decadienoyl-CoA + NAD+ -> H+ + NADH + trans-3-decenoyl-CoA in the mitochondrion. RCR12779 (EC 1.3.1.34), encoded by DECR1 or DECR2.
- 3-oxo-10(R)-hydroxy-octadeca-(6E,8E,12Z)-trienoate + CoA -> 8(R)-hydroxy-hexadeca-(4E,6E,10Z)-trienoate + acetyl-CoA in the mitochondrion. RCR12781 (EC 2.3.1.16, 1.1.1.211), encoded by HADHA and HADHB and ACAA2.
- 8(R)-hydroxy-hexadeca-(4E,6E,10Z)-trienoate + O2 -> 8(R)-hydroxy-hexadeca-(2E,4E,6E,10Z)-tetraenoate + H2O2 in the mitochondrion. RCR12782 (EC 1.3.3.6), encoded by ACOX1 or ACOX3.
- 8(R)-hydroxy-hexadeca-(2E,4E,6E,10Z)-tetraenoate + H+ + NADPH -> 8(R)-hydroxy-hexadeca-(2E,6E,10Z)-trienoate + NADP+ in the mitochondrion. RCR12783 (EC 1.3.1.34), encoded by DECR1 or DECR2.
- 8(R)-hydroxy-hexadeca-(2E,6E,10Z)-trienoate + H2O -> 3(S),8(R)-dihydroxy-(6E,10Z)-hexadecadienoate in the mitochondrion. RCR12784 (EC 4.2.1.17), encoded by ECHS1 and EHHADH and HADHA.
- 3(S),8(R)-dihydroxy-(6E,10Z)-hexadecadienoate + NAD+ -> 3-oxo-8(R)-hydroxy-hexadeca-(6E,10Z)-dienoate + H+ + NADH in the mitochondrion. RCR12785 (EC 1.1.1.35, 1.1.1.211), encoded by HSD17B10 and HADH and HADHA.
- 3-oxo-8(R)-hydroxy-hexadeca-(6E,10Z)-dienoate + CoA -> 6(R)-hydroxy-tetradeca-(4E,8Z)-dienoate + acetyl-CoA in the mitochondrion. RCR12786 (EC 2.3.1.16, 1.1.1.211), encoded by HADHA and HADHB and ACAA2.
- 6(R)-hydroxy-tetradeca-(4E,8Z)-dienoate + O2 -> 6(R)-hydroxy-tetradeca-(2E,4E,8Z)-trienoate + H2O2 in the mitochondrion. RCR12787 (EC 1.3.3.6), encoded by ACOX1 or ACOX3.
- 6(R)-hydroxy-tetradeca-(2E,4E,8Z)-trienoate + H+ + NADPH <-> 6(R)-hydroxy-tetradeca-(2E,8Z)-dienoate + NADP+ in the mitochondrion. RCR12788 (EC 1.3.1.34), encoded by DECR1 or DECR2.
- 6(R)-hydroxy-tetradeca-(2E,8Z)-dienoate + H2O -> 3(S),6(R)-dihydroxy-tetradec-(8Z)-enoate in the mitochondrion. RCR12789 (EC 4.2.1.17), encoded by ECHS1 and EHHADH and HADHA.
- 3(S),6(R)-dihydroxy-tetradec-(8Z)-enoate + NAD+ -> 3-oxo-6(R)-hydroxy-tetradec-8-cis-enoate + H+ + NADH in the mitochondrion. RCR12790 (EC 1.1.1.35, 1.1.1.211), encoded by HSD17B10 and HADH and HADHA.
- 3-oxo-6(R)-hydroxy-tetradec-8-cis-enoate + CoA -> 4(R)-hydroxy-dodec-(6Z)-enoate + acetyl-CoA in the mitochondrion. RCR12791 (EC 2.3.1.16, 1.1.1.211), encoded by HADHA and HADHB and ACAA2.
- 3-oxo-10(S)-hydroxy-octadeca-(6E,8E,12Z)-trienoate + CoA -> 8(S)-hydroxy-hexadeca-(4E,6E,10Z)-trienoate + acetyl-CoA in the mitochondrion. RCR12792 (EC 2.3.1.16, 1.1.1.211), encoded by HADHA and HADHB and ACAA2.
- 8(S)-hydroxy-hexadeca-(4E,6E,10Z)-trienoate + O2 -> 8(S)-hydroxy-hexadeca-(2E,4E,6E,10Z)-tetraenoate + H2O2 in the mitochondrion. RCR12793 (EC 1.3.3.6), encoded by ACOX1 or ACOX3.
- 8(S)-hydroxy-hexadeca-(2E,4E,6E,10Z)-tetraenoate + H+ + NADPH -> 8(S)-hydroxy-hexadeca-(2E,6E,10Z)-trienoate + NADP+ in the mitochondrion. RCR12794 (EC 1.3.1.34), encoded by DECR1 or DECR2.
- 3(S),8(S)-dihydroxy-(6E,10Z)-hexadecadienoate <-> 8(S)-hydroxy-hexadeca-(2E,6E,10Z)-trienoate + H2O in the mitochondrion. RCR12795 (EC 4.2.1.17), encoded by ECHS1 and EHHADH and HADHA.
- 3(S),8(S)-dihydroxy-(6E,10Z)-hexadecadienoate + NAD+ <-> 3-oxo-8(S)-hydroxy-hexadeca-(6E,10Z)-dienoate + H+ + NADH in the mitochondrion. RCR12796 (EC 1.1.1.35, 1.1.1.211), encoded by HSD17B10 and HADH and HADHA.

Subsystem: Beta oxidation of fatty acids